One subsystem of 1174_or_mb1_mdr_rdr_dp_mb2_lib_bz_fix (JorgeAEP/JorgeEspejel_MasterThesis), a genome-scale metabolic model of an organism or community that the file does not name: 12 reactions and 2 genes.
The model file names no subsystems; reactions are grouped by the subsystem or pathway that their identifiers have in BiGG, VMH, KEGG or MetaCyc, so a group may be only a fragment of its pathway.

reaction | equation | compartment | EC | gene rule | PMID
FACOALPHDCA | ATP + CoA + Phenol palmitic acid <-> AMP + Diphosphate + Phenol palmitic coenzyme A | cytosol | - | - | -
FASm220 | 3 H+ + (S)-Methylmalonyl-CoA + 2 NADPH + Arachidic acid -> CO2 + CoA + H2O + 2 NADP+ + Methyl behenic acid | cytosol | - | - | -
FASm240 | 3 H+ + Methyl behenic acid + (S)-Methylmalonyl-CoA + 2 NADPH -> CO2 + CoA + Dimethyl lignoceric acid + H2O + 2 NADP+ | cytosol | - | - | -
FASm260 | Dimethyl lignoceric acid + 3 H+ + (S)-Methylmalonyl-CoA + 2 NADPH -> CO2 + CoA + H2O + 2 NADP+ + Tri-methyl hexacosanoate | cytosol | - | - | -
FASm280 | 3 H+ + (S)-Methylmalonyl-CoA + 2 NADPH + Tri-methyl hexacosanoate -> CO2 + CoA + H2O + 2 NADP+ + Tetra-methyl octacosanoate | cytosol | - | - | -
PPDIMAS | 2 H+ + 2 Tetra-methyl octacosanoate + Phenolphtiocerol -> 2 H2O + Phenol phthiocerol dimycocerosate (Mtb) | cytosol | - | - | -
GGLUCT2 | 5 L Glutamyl L alanine -> 5-Oxoproline + L-Alanine | cytosol | - | - | -
MCBTS3 | ATP + 2 L-Lysine + 2 NADP+ + 3.5 O2 + Octanoyl-CoA (n-C8:0CoA) + L-Serine + Salicylate + (R)-3-Hydroxybutanoate -> ADP + CO2 + CoA + 2 H+ + 5 H2O + 2 NADPH + Phosphate + Carboxymycobactin T (R=8 carbon, final carbon is carboxyl group) | cytosol | - | CMLODL_01417 | -
PREPTHS2 | 14 H+ + 2 Malonyl CoA + 2 (S)-Methylmalonyl-CoA + 10 NADPH + Phenol palmitic acid ACP -> 2 CO2 + 4 CoA + 5 H2O + 10 NADP+ + Phenolic phthiocerol precursor bound ACP | cytosol | - | CMLODL_03042 | -
PREPPACPH | H2O + Phenolic phthiocerol precursor bound ACP -> Acyl carrier protein + H+ + Phenolic phthiocerol precursor | cytosol | - | - | -
PHTHDLS2 | H+ + Phenolic phthiocerol precursor -> CO2 + Phenolic phthiodiolone | cytosol | - | - | -
PHTHS2 | S-Adenosyl-L-methionine + NADPH + Phenolic phthiodiolone -> S-Adenosyl-L-homocysteine + NADP+ + Phenolphtiocerol | cytosol | - | - | -

Subsystem: Membrane Metabolism